Terpenoid backbone biosynthesis in an organism or community that the file does not name
Subsystem of A. rectalis H1 (complicatedZ/CGP), a genome-scale metabolic model of an organism or community that the file does not name. It holds 8 reactions and 7 genes.
The model file names no subsystems; reactions are grouped by the subsystem or pathway that their identifiers have in BiGG, VMH, KEGG or MetaCyc, so a group may be only a fragment of its pathway.

- NADP + 2-C-methyl-D-erythritol4-phosphate ⇌ NADPH + H+ + 1-deoxy-D-xylulose5-phosphate in the cytosol. 1-Deoxy-D-xylulose-5-phosphate isomeroreductase (EC 1.1.1.267), encoded by GPLKCEIE_02056.
- NADH + H+ + 1-Hydroxy-2-methyl-2-butenyl 4-diphosphate → H2O + NAD + DMAPP in the cytosol. 1-hydroxy-2-methyl-2-(E)-butenyl 4-diphosphate reductase (dmpp) (EC 1.17.1.2), encoded by GPLKCEIE_01934.
- CTP + 2-C-methyl-D-erythritol4-phosphate → PPi + 4--cytidine5-diphospho-2-C-methyl-D-erythritol in the cytosol. CTP: 2-C-Methyl-D-erythritol 4-phosphate cytidylyltransferase (EC 2.7.7.60), encoded by GPLKCEIE_01017.
- ATP + 4--cytidine5-diphospho-2-C-methyl-D-erythritol → ADP + H+ + 2-phospho-4--cytidine5-diphospho-2-C-methyl-D-erythritol in the cytosol. ATP:4-(Cytidine 5'-diphospho)-2-C-methyl-D-erythritol 2-phosphotransferase (EC 2.7.1.148), encoded by GPLKCEIE_01156.
- 2-phospho-4--cytidine5-diphospho-2-C-methyl-D-erythritol ⇌ CMP + 2-C-methyl-D-erythritol2-4-cyclodiphosphate in the cytosol. 2-Phospho-4-(cytidine 5'-diphospho)-2-C-methyl-D-erythritol CMP-lyase (cyclizing) (EC 4.6.1.12), encoded by GPLKCEIE_01667.
- NADPH + H+ + 1-Hydroxy-2-methyl-2-butenyl 4-diphosphate → H2O + NADP + Isopentenyldiphosphate in the cytosol. isopentenyl-diphosphate:NAD(P)+ oxidoreductase (EC 1.17.1.2), encoded by GPLKCEIE_01934.
- Isopentenyldiphosphate + Geranyldiphosphate → PPi + H+ + Farnesyldiphosphate in the cytosol. Geranyl-diphosphate:isopentenyl-diphosphate geranyltrans-transferase (EC 2.5.1.10), encoded by GPLKCEIE_02418.
- 4 Isopentenyldiphosphate + Farnesyldiphosphate → 4 PPi + 4 H+ + all-trans-Heptaprenyl diphosphate in the cytosol. (2E,6E)-farnesyl-diphosphate:isopentenyl-diphosphate farnesyltranstransferase (adding 4 isopentenyl units) (EC 2.5.1.30), encoded by GPLKCEIE_01951.

Genes: GPLKCEIE_02056, GPLKCEIE_01667, GPLKCEIE_01156, GPLKCEIE_01934, GPLKCEIE_01017, GPLKCEIE_02418, GPLKCEIE_01951